Pyrimidine metabolism in Limosilactobacillus reuteri
Subsystem of Lreu_100_23 (Lactobacillus_reuteri_MM41A_GEM), a genome-scale metabolic model of Limosilactobacillus reuteri. It holds 3 reactions and 2 genes.
The model file names no subsystems; reactions are grouped by the subsystem or pathway that their identifiers have in BiGG, VMH, KEGG or MetaCyc, so a group may be only a fragment of its pathway.

1. Pyrimidine-nucleoside phosphorylase (cytosine) (PYNP1), EC 2.4.2.2
   Cytosine + Alpha-D-Ribose 1-phosphate <-> Cytidine + Phosphate  (cytosol)
   Genes: LREU23DRAFT_RS06115

2. ITP:cytidine 5'-phosphotransferase (ITCY), EC 2.7.1.48
   Cytidine + ITP -> CMP + H+ + IDP  (cytosol)
   Genes: LREU23DRAFT_RS01650

3. Uridine kinase (ITP:Uridine) (URIK3), EC 2.7.1.48
   ITP + Uridine -> H+ + IDP + UMP  (cytosol)
   Genes: LREU23DRAFT_RS01650

Genes: LREU23DRAFT_RS01650, LREU23DRAFT_RS06115